# Nicotinate and nicotinamide metabolism - Methylomonas sp. EFPC3
KEGG pathway meec00760
Organism: Methylomonas sp. EFPC3 (Prokaryotes > Bacteria > other Gammaproteobacteria > Methylomonas)
The steps and any description are KEGG's general ones. This genome's genes are matched to them by orthology.
Only part of this genome's gene assignments is listed here.
Class: Metabolism > Metabolism of cofactors and vitamins

NAD biosynthesis, aspartate => quinolinate => NAD (module M00115, partly present):
(1) L-Aspartate => Iminoaspartate. L-Aspartate + Oxygen <=> Iminoaspartate + Hydrogen peroxide (R00481, EC 1.4.3.16). Catalysed by L-aspartate oxidase: nadB (PL263_05760).
(2) Iminoaspartate => Quinolinate. Quinolinate + 2 H2O + Orthophosphate <=> Iminoaspartate + Glycerone phosphate (R04292, EC 2.5.1.72). Catalysed by quinolinate synthase: nadA (PL263_08155).
(3) Quinolinate => Nicotinate D-ribonucleotide. Nicotinate D-ribonucleotide + Diphosphate + CO2 <=> Quinolinate + 5-Phospho-alpha-D-ribose 1-diphosphate (R03348, EC 2.4.2.19). Catalysed by nicotinate-nucleotide pyrophosphorylase (carboxylating): nadC (PL263_13405).
(4) Nicotinate D-ribonucleotide <=> Deamino-NAD+. ATP + Nicotinate D-ribonucleotide <=> Diphosphate + Deamino-NAD+ (R03005, EC 2.7.7.18). Catalysed by nicotinate-nucleotide adenylyltransferase: nadD (PL263_07065).
(5) Deamino-NAD+ => NAD+. Reaction R00189 or R00257.

Further reactions:
* Nicotinate D-ribonucleotide <=> Nicotinate. Nicotinate D-ribonucleotide + Diphosphate + ADP + Orthophosphate <=> Nicotinate + 5-Phospho-alpha-D-ribose 1-diphosphate + ATP + H2O + H+ (R01724, EC 6.3.4.21). Catalysed by nicotinate phosphoribosyltransferase: pncB (PL263_14725).
* Nicotinate D-ribonucleotide => Nicotinate D-ribonucleoside. Nicotinate D-ribonucleotide + H2O <=> Nicotinate D-ribonucleoside + Orthophosphate (R03346, EC 3.1.3.5). Catalysed by 5'/3'-nucleotidase: surE (PL263_10830).
* Deamino-NAD+ => Nicotinate D-ribonucleotide. Deamino-NAD+ + H2O <=> AMP + Nicotinate D-ribonucleotide (R03004, EC 3.6.1.9). Catalysed by nucleoside triphosphate diphosphatase: mazG (PL263_17250).
* NAD+ => Nicotinamide D-ribonucleotide. NAD+ + H2O <=> AMP + Nicotinamide D-ribonucleotide (R00103, EC 3.6.1.9). Catalysed by nucleoside triphosphate diphosphatase: mazG.
* Nicotinamide D-ribonucleotide <=> NAD+. ATP + Nicotinamide D-ribonucleotide <=> Diphosphate + NAD+ (R00137, EC 2.7.7.18). Catalysed by nicotinate-nucleotide adenylyltransferase: nadD.
* NAD+ <=> NADP+. NADPH + NAD+ + H+ <=> NADP+ + NADH + H+ (R13176, EC 7.1.1.1). Catalysed by proton-translocating NAD(P)+ transhydrogenase subunit beta: pntB (PL263_03040).
* Nicotinamide D-ribonucleotide => Nicotinamide-beta-riboside. Nicotinamide D-ribonucleotide + H2O <=> Nicotinamide-beta-riboside + Orthophosphate (R02323, EC 3.1.3.5). Catalysed by 5'/3'-nucleotidase: surE.
